Others in Acinetobacter radioresistens NIPH 2130
Subsystem of AGORA 1.03 Acinetobacter radioresistens NIPH 2130, a genome-scale metabolic model of Acinetobacter radioresistens NIPH 2130. It holds 3 reactions and 6 genes.

- Malonate + H+ => acetate + CO2 in the cytosol. Malonate decarboxylase, encoded by g.31202.CDS.2037 and unknown gene and g.31202.CDS.2900 and g.31202.CDS.2229 and g.31202.CDS.2139 and unknown genes.
- NADP+ + Protein dithiol <=> H+ + NADPH + Protein disulfide in the cytosol. NADPH protein-disulfide oxidoreductase, encoded by g.31202.CDS.2005.
- H2O + Peptide-L-methionine + Oxidized thioredoxin <=> Peptide-L-methionine (R)-S-oxide + Reduced thioredoxin in the cytosol. Peptide-methionine thioredoxin-disulfide S-oxidoreductase, encoded by g.31202.CDS.1959.